Valine, leucine, and isoleucine metabolism in Staphylococcus aureus M1451
Subsystem of AGORA2 Staphylococcus aureus M1451, a genome-scale metabolic model of Staphylococcus aureus M1451, version 2.01. It holds 33 reactions and 26 genes.

1. (S)-2-methylbutanoyl-CoA:enzyme N6-(dihydrolipoyl)lysine S-(2-methylbutanoyl)transferase (2MEBCOADH), EC 2.3.1.168
   2-methylbutanoyl-CoA(4-) + dihydrolipoamide <-> S-(2-Methylbutanoyl)-dihydrolipoamide + Coenzyme A  (cytosol)
   Genes: U97_RS11235
   MetaNetX MNXR80058

2. 3-methylbutanoyl-CoA:enzyme N6-(dihydrolipoyl)lysine (3MEBCOADH), EC 2.3.1.168
   dihydrolipoamide + Isovaleryl-CoA <-> S-(2-Methylbutanoyl)-dihydrolipoamide + Coenzyme A  (cytosol)
   Genes: U97_RS11235
   MetaNetX MNXR80105

3. LPAMMBT2, EC 1.2.4.4
   2-Methyl-1-hydroxybutyl-TPP + lipoamide <-> S-(2-Methylbutanoyl)-dihydrolipoamide + Thiamine diphosphate  (cytosol)
   Genes: U97_RS11240 and U97_RS11245
   MetaNetX MNXR80309

4. Branched-chain alpha-keto acid dehydrogenase, E1 component, beta subunit (EC 1.2.4.4) (3MOBDC2)
   3-methyl-2-oxobutanoate + proton + Thiamine diphosphate -> 2-Methyl-1-hydroxypropyl-TPP + Carbon dioxide  (cytosol)
   Genes: U97_RS11245 and U97_RS11240
   MetaNetX MNXR75110

5. LPAMMPT, EC 1.2.4.4
   2-Methyl-1-hydroxypropyl-TPP + lipoamide <-> S-(2-Methylpropanoyl)-dihydrolipoamide + Thiamine diphosphate  (cytosol)
   Genes: U97_RS11240 and U97_RS11245
   MetaNetX MNXR80306

6. 2-methylpropanoyl-coa[c]:enzyme N6-(dihydrolipoyl)lysine (DHLCOALT), EC 2.3.1.168
   dihydrolipoamide + isobutyryl-CoA(4-) <-> S-(2-Methylpropanoyl)-dihydrolipoamide + Coenzyme A  (cytosol)
   Genes: U97_RS11235
   MetaNetX MNXR79575

7. 3 methyl 2 oxopentanoate decarboxylase (3MOPDC2), EC 1.2.4.4
   3-methyl-2-oxopentanoate + proton + Thiamine diphosphate -> 2-Methyl-1-hydroxybutyl-TPP + Carbon dioxide  (cytosol)
   Genes: U97_RS11245 and U97_RS11240
   MetaNetX MNXR80308

8. 4-methyl-2-oxopentanoate decarboxylase (4MOPDC2), EC 1.2.4.4
   4-methyl-2-oxopentanoate + proton + Thiamine diphosphate -> 3-Methyl-1-hydroxybutyl-TPP + Carbon dioxide  (cytosol)
   Genes: U97_RS11240 and U97_RS11245
   MetaNetX MNXR75112

9. LPAMMBT, EC 1.2.4.4
   3-Methyl-1-hydroxybutyl-TPP + lipoamide <-> S-(3-Methylbutanoyl)-dihydrolipoamide + Thiamine diphosphate  (cytosol)
   Genes: U97_RS11240 and U97_RS11245
   MetaNetX MNXR80307

10. (S)-2-Aceto-2-hydroxybutanoate pyruvate-lyase (carboxylating) (ACHBPL), EC 2.2.1.6
   2-Oxobutanoate + Hydroxy ethyl Thiamin diphosphate <-> (S)-2-Aceto-2-hydroxybutanoate + Thiamine diphosphate  (cytosol)
   Genes: 1158494.3.1995_6.peg or 1158494.3.1996_7.peg
   MetaNetX MNXR79679

11. (S)-2-Aceto-2-hydroxybutanoate isomerase (2AHBUTI), EC 1.1.1.86, 5.4.99.3
   (S)-2-Aceto-2-hydroxybutanoate <-> (R)-3-Hydroxy-3-methyl-2-oxopentanoate  (cytosol)
   Genes: U97_RS14125
   MetaNetX MNXR76597

12. (R)-2,3-Dihydroxy-3-methylpentanoate:NADP+ oxidoreductase (23DHMPO), EC 1.1.1.86
   (R)-2,3-Dihydroxy-3-methylpentanoate + Nicotinamide adenine dinucleotide phosphate <-> (R)-3-Hydroxy-3-methyl-2-oxopentanoate + proton + Nicotinamide adenine dinucleotide phosphate - reduced  (cytosol)
   Genes: U97_RS14125
   MetaNetX MNXR83171

13. ketol-acid reductoisomerase (2-Acetolactate) (KARA2), EC 1.1.1.86
   (S)-2-Aceto-2-hydroxybutanoate + proton + Nicotinamide adenine dinucleotide phosphate - reduced <-> (R)-2,3-Dihydroxy-3-methylpentanoate + Nicotinamide adenine dinucleotide phosphate  (cytosol)
   Genes: 1158494.3.1997.peg

14. Dihydroxy-acid dehydratase (2,3-dihydroxy-3-methylpentanoate) (DHAD2), EC 4.2.1.9
   (R)-2,3-Dihydroxy-3-methylpentanoate -> 3-methyl-2-oxopentanoate + Water  (cytosol)
   Genes: 1158494.3.1994.peg
   MetaNetX MNXR79704

15. Isoleucine Transaminase (ILETA), EC 2.6.1.42
   2-Oxoglutarate + L-isoleucine <-> 3-methyl-2-oxopentanoate + L-glutamate  (cytosol)
   Genes: 1158494.3.492_18.peg
   Rhea 24804; KEGG R02199; MetaNetX MNXR96228

16. Leucine Transaminase (LEUTA), EC 2.6.1.42, 2.6.1.6, 2.6.1.67
   2-Oxoglutarate + L-leucine <-> 4-methyl-2-oxopentanoate + L-glutamate  (cytosol)
   Genes: 1158494.3.492_18.peg
   Rhea 18324; KEGG R01090; MetaNetX MNXR96229

17. Valine Transaminase (VALTA), EC 2.6.1.42, 2.6.1.6
   2-Oxoglutarate + L-valine <-> 3-methyl-2-oxobutanoate + L-glutamate  (cytosol)
   Genes: 1158494.3.492_18.peg
   KEGG R01214; MetaNetX MNXR96230

18. 3-methyl-2-oxobutanoate synthase (3MOBS), EC 2.3.3.13, 4.1.3.12
   3-Carboxy-3-hydroxy-4-methylpentanoate + Coenzyme A + proton <-> 3-methyl-2-oxobutanoate + Acetyl-CoA + Water  (cytosol)
   Genes: 1158494.3.1998.peg
   MetaNetX MNXR3135

19. pyruvatethiamin diphosphate acetaldehydetransferase (ACLS_a), EC 2.2.1.6
   proton + Pyruvate + Thiamine diphosphate -> Carbon dioxide + Hydroxy ethyl Thiamin diphosphate  (cytosol)
   Genes: U97_RS04830 or (U97_RS14120 and U97_RS14115) or U97_RS14910 or (U97_RS09160 and U97_RS09155)
   MetaNetX MNXR73600

20. 2-Acetolactate pyruvate-lyase (carboxylating) (ACLS_b), EC 2.2.1.6
   (S)-2-Acetolactate + Thiamine diphosphate <-> Hydroxy ethyl Thiamin diphosphate + Pyruvate  (cytosol)
   Genes: 1158494.3.1995_6.peg or 1158494.3.1996_7.peg
   MetaNetX MNXR70454

21. Lipoamide synthase (LPAMS), EC 1.2.4.1
   S-Acetyldihydrolipoamide + Thiamine diphosphate -> Hydroxy ethyl Thiamin diphosphate + lipoamide  (cytosol)
   Genes: U97_RS09155 and U97_RS09160
   MetaNetX MNXR79609

22. (S)-2-methylbutanoyl-CoA:oxygen 2,3-oxidoreductase (ACOAD20), EC 1.3.8.1
   2 2-methylbutanoyl-CoA(4-) + O2 -> 2 2-methylcrotonoyl-CoA(4-) + 2 Water  (cytosol)
   Genes: U97_RS15275 or U97_RS04765
   MetaNetX MNXR79601

23. dihydroxy-acid dehydratase (2,3-dihydroxy-3-methylbutanoate) (DHAD1), EC 4.2.1.9
   (R)-2,3-Dihydroxy-3-methylbutanoate -> 3-methyl-2-oxobutanoate + Water  (cytosol)
   Genes: 1158494.3.1994.peg
   MetaNetX MNXR68691

24. 3 hydroxyisobutyrate dehydrogenase (HIBD), EC 1.1.1.31
   3-hydroxy-2-methylpropanoate + Nicotinamide adenine dinucleotide -> 2-methyl-3-oxopropanoate + proton + Nicotinamide adenine dinucleotide - reduced  (cytosol)
   Genes: U97_RS05040 or U97_RS15580
   MetaNetX MNXR2960

25. (2R,3S)-3-methylmalate:NAD+ oxidoreductase (IPMD2)
   D-erythro-3-Methylmalate + Nicotinamide adenine dinucleotide -> 2-Oxobutanoate + Carbon dioxide + Nicotinamide adenine dinucleotide - reduced  (cytosol)
   Genes: 1158494.3.1999.peg

26. 3-isopropylmalate dehydrogenase (EC 1.1.1.85) (IPMDr)
   3-Carboxy-2-hydroxy-4-methylpentanoate + Nicotinamide adenine dinucleotide <-> 3-Carboxy-4-methyl-2-oxopentanoate + proton + Nicotinamide adenine dinucleotide - reduced  (cytosol)
   Genes: 1158494.3.1999.peg
   MetaNetX MNXR3132

27. 2-Oxo-4-methyl-3-carboxypentanoate decarboxylation (OMCDC), EC 1.1.1.85
   3-Carboxy-4-methyl-2-oxopentanoate + proton -> 4-methyl-2-oxopentanoate + Carbon dioxide  (cytosol)
   MetaNetX MNXR3962

28. 3-isopropylmalate dehydratase (IPPMIa), EC 4.2.1.33
   3-Carboxy-2-hydroxy-4-methylpentanoate <-> 2-Isopropylmaleate + Water  (cytosol)
   Genes: 1158494.3.2000_15.peg or 1158494.3.2001_16.peg
   MetaNetX MNXR3134

29. 2-isopropylmalate hydratase (IPPMIb), EC 4.2.1.33
   2-Isopropylmaleate + Water <-> 3-Carboxy-3-hydroxy-4-methylpentanoate  (cytosol)
   Genes: 1158494.3.2000_15.peg or 1158494.3.2001_16.peg
   MetaNetX MNXR3133

30. ketol-acid reductoisomerase (2,3-dihydroxy-3-methylbutanoate) (KARA1), EC 1.1.1.86
   (R)-2,3-Dihydroxy-3-methylbutanoate + Nicotinamide adenine dinucleotide phosphate <-> (S)-2-Acetolactate + proton + Nicotinamide adenine dinucleotide phosphate - reduced  (cytosol)
   Genes: 1158494.3.1997.peg
   MetaNetX MNXR69294

31. (S)-2-Acetolactate isomerase (ALACI), EC 5.4.99.3, 1.1.1.86
   (S)-2-Acetolactate <-> 2-Oxo-3-hydroxyisovalerate  (cytosol)
   Genes: 1158494.3.1997.peg
   MetaNetX MNXR74397

32. ketol-acid reductoisomerase (2,3-dihydroxy-3-methylbutanoate) (KARA3), EC 1.1.1.86
   (R)-2,3-Dihydroxy-3-methylbutanoate + Nicotinamide adenine dinucleotide phosphate <-> 2-Oxo-3-hydroxyisovalerate + proton + Nicotinamide adenine dinucleotide phosphate - reduced  (cytosol)
   Genes: 1158494.3.1997.peg
   MetaNetX MNXR74267

33. 2-Methylacetyl-CoA thiolase (MACCOAT), EC 2.3.1.16
   2-methylacetoacetyl-CoA(4-) + Coenzyme A -> Acetyl-CoA + Propanoyl-CoA  (cytosol)
   Genes: U97_RS05035 or U97_RS05635 or U97_RS06675
   MetaNetX MNXR342

Genes: U97_RS14125, U97_RS11235, U97_RS11245, U97_RS11240, 1158494.3.1998.peg, 1158494.3.1995_6.peg, 1158494.3.1996_7.peg, U97_RS04830, U97_RS14120, U97_RS14115, U97_RS14910, U97_RS09160, U97_RS09155, U97_RS15275, U97_RS04765, 1158494.3.1997.peg, 1158494.3.1994.peg, U97_RS05040, U97_RS15580, 1158494.3.492_18.peg, 1158494.3.1999.peg, 1158494.3.2000_15.peg, 1158494.3.2001_16.peg, U97_RS05035, U97_RS05635, U97_RS06675